Pentose and glucuronate interconversions in Staphylococcus epidermidis VCU128
Subsystem of AGORA2 Staphylococcus epidermidis VCU128, a genome-scale metabolic model of Staphylococcus epidermidis VCU128, version 2.01. It holds 10 reactions and 15 genes.

1. D-Arabinonate hydro-lyase (ABNTHL)
   D-Arabinonate <-> 2-Dehydro-3-deoxy-D-xylonate + Water  (cytosol)
   Genes: WP_002490052.1 or WP_002490327.1

2. L-arabinitol:NADP oxidoreductase (ABTOXy), EC 1.1.1.21
   L-arabinitol + Nicotinamide adenine dinucleotide phosphate <-> L-arabinose + proton + Nicotinamide adenine dinucleotide phosphate - reduced  (cytosol)
   Genes: SEVCU128_RS06975 or SEVCU128_RS00485

3. L-arabinose isomerase (ARAI), EC 5.3.1.4
   L-arabinose <-> L-Ribulose  (cytosol)
   Genes: SEVCU128_RS04210 or WP_002447815.1

4. 2-dehydro-3-deoxygluconokinase (DDGLK), EC 2.7.1.178, 2.7.1.45
   2-Dehydro-3-deoxy-D-gluconate + ATP -> 2-Dehydro-3-deoxy-D-gluconate 6-phosphate + ADP + proton  (cytosol)
   Genes: SEVCU128_RS01765

5. D ribose aldose ketose isomerase (DRIBI)
   D-ribose <-> D-ribulose  (cytosol)
   Genes: SEVCU128_RS03680 or WP_002490508.1

6. GDP-L-galactose phosphorylase (GDPGALP)
   hydrogenphosphate + GDP-L-galactose <-> D-galactopyranose 1-phosphate + GDP + proton  (cytosol)
   Genes: WP_002490003.1

7. L-Galactono-1,4-lactone:oxygen 3-oxidoreductase (GLACOR)
   L-Galactono-1,4-lactone + O2 <-> L-ascorbate + Hydrogen peroxide + proton  (cytosol)
   Genes: WP_002490118.1

8. ATP:D-galacturonate 1-phosphotransferase (GLRNTPT)
   ATP + D-Galacturonate <-> ADP + D-Galacturonate 1-phosphate  (cytosol)
   Genes: WP_002490276.1

9. L-ribulose-5-phosphate 3-epimerase (RB5PE), EC 5.1.3.22, 5.-.-.-
   L-Ribulose 5-phosphate <-> L-Xylulose 5-phosphate  (cytosol)
   Genes: 904344.3.1552_38.peg

10. xylose isomerase (XYLI1), EC 5.3.1.5
   aldehydo-D-xylose <-> D-xylulose  (cytosol)
   Genes: WP_002490739.1 or SEVCU128_RS01390